KBase model GCF_000470775.1, a genome-scale metabolic model of Leifsonia xyli subsp. cynodontis DSM 46306: subsystems with one or two reactions
The model file names no subsystems; reactions are grouped by the subsystem or pathway that their identifiers have in BiGG, VMH, KEGG or MetaCyc, so a group may be only a fragment of its pathway.

Biosynthesis of siderophore group nonribosomal peptides
- H2O + Isochorismate → Pyruvate + 2,3-Dihydroxy-2,3-dihydrobenzoate in the cytosol. Isochorismate pyruvate-hydrolase (EC 3.3.2.1), encoded by O159_RS09495.

Pyruvate metabolism
- FAD + H+ + L-Malate ⇌ Oxaloacetate + FADH2 in the cytosol. (S)-Malate:(acceptor) oxidoreductase (EC 1.1.5.4), encoded by O159_RS10770.

Alternate Carbon Metabolism
- H2O + LACT ⇌ D-Glucose + Galactose in the cytosol. Lactose galactohydrolase (EC 3.2.1.108, 3.2.1.23), encoded by O159_RS00680.
- NAD + D-mannitol-1-phosphate ⇌ NADH + H+ + D-fructose-6-phosphate in the cytosol. D-Mannitol-1-phosphate:NAD+ 5-oxidoreductase (EC 1.1.1.17), encoded by O159_RS00370.

(aminomethyl)phosphonate degradation
- H2O + PPi → 2 Phosphate + H+ in the cytosol. diphosphate phosphohydrolase (EC 3.6.1.1), encoded by O159_RS01525.

Cysteine Metabolism
- H2S2O3 + O-Acetyl-L-serine + trdrd → Acetate + H+ + Sulfite + L-Cysteine + trdox in the cytosol. O3-acetyl-L-serine:thiosulfate 2-amino-2-carboxyethyltransferase (reducing, L-cysteine-forming) (EC 2.5.1.47, 2.5.1.49), encoded by O159_RS03170.

Taurine and hypotaurine metabolism
- ATP + Acetate ⇌ ADP + Acetylphosphate in the cytosol. ATP:acetate phosphotransferase (EC 2.7.2.1, 2.7.2.15), encoded by O159_RS10820.
- Phosphate + Acetyl-CoA ⇌ CoA + Acetylphosphate in the cytosol. acetyl-CoA:phosphate acetyltransferase (EC 2.3.1.8), encoded by O159_RS10825.

Transport, Vacuolar
- H2O [cytosol] → H2O [extracellular space]. H2Ot5, no gene assigned.

Purine and Pyrimidine Biosynthesis
- S-Dihydroorotate + Menaquinone 8 → Orotate + Menaquinol 8 in the cytosol. dihydroorotic acid (menaquinone-8) (EC 1.3.3.1), encoded by O159_RS07340.

Transport, extracellular
- Ca2+ [cytosol] + H+ [extracellular space] ⇌ Ca2+ [extracellular space] + H+ [cytosol]. calcium transport in/out via proton antiporter (EC 2.A.19.-.-), encoded by O159_RS10450.
- H+ [extracellular space] + D-Mannose [extracellular space] ⇌ H+ [cytosol] + D-Mannose [cytosol]. D-mannose transport in via proton symport, encoded by O159_RS04670.

glycerol degradation I
- Glycerol [cytosol] ⇌ Glycerol [extracellular space]. glycerol transport in/out via diffusion reversible, encoded by O159_RS01970.

Butirosin and neomycin biosynthesis
- NADH + FMN + 2 H+ → NAD + FMNH2 in the cytosol. FMNH2:NAD+ oxidoreductase (EC 1.5.1.-, 1.5.1.29, 1.5.1.39), encoded by O159_RS10720.

Teichoic acid biosynthesis
- Isopentenyldiphosphate + all-trans-Hexaprenyl diphosphate → PPi + H+ + all-trans-Heptaprenyl diphosphate in the cytosol. trans-hexaprenyltranstransferase (EC 2.5.1.-, 2.5.1.30), encoded by O159_RS07910 or O159_RS01000.

Carbon fixation in photosynthetic organisms
- Sedoheptulose 1,7-bisphosphate ⇌ Glycerone-phosphate + D-Erythrose4-phosphate in the cytosol. Sedoheptulose 1,7-bisphosphate D-glyceraldehyde-3-phosphate-lyase (EC 4.1.2.-, 4.1.2.13), encoded by O159_RS08700.
- D-fructose-6-phosphate + Glyceraldehyde3-phosphate ⇌ D-Xylulose5-phosphate + D-Erythrose4-phosphate in the cytosol. D-Fructose 6-phosphate:D-glyceraldehyde-3-phosphate glycolaldehyde transferase (EC 2.2.1.1), encoded by O159_RS05740.

Peptidoglycan Metabolism
- ATP + NH3 + Undecaprenyl-diphospho-N-acetylmuramoyl-(N-acetylglucosamine)-L-alanyl-D-glutamyl-L-lysyl-D-alanyl-D-alanine → ADP + Phosphate + H+ + Undecaprenyl-diphospho-N-acetylmuramoyl-(N-acetylglucosamine)-L-alanyl-D-glutaminyl-L-lysyl-D-alanyl-D-alanine in the cytosol. Undecaprenyl-diphospho-N-acetylmuramoyl-(N-acetylglucosamine)- (EC 6.3.1.2), encoded by O159_RS07185 and O159_RS07200.

Transport, Outer Membrane Porin
- fe3 [extracellular space] → fe3 [cytosol]. FE3t4, encoded by O159_RS08535 and O159_RS08530.
- K+ [extracellular space] ⇌ K+ [cytosol]. Potassium uptake (EC 1.A.1.-.-), encoded by O159_RS07005.

1,3-propanediol biosynthesis (engineered)
- D-Glucose [extracellular space] + H+ [extracellular space] ⇌ D-Glucose [cytosol] + H+ [cytosol]. D-glucose transport in via proton symport, encoded by O159_RS04670.

Lipoic acid metabolism
- ATP + Lipoate ⇌ PPi + Lipoyl-AMP in the cytosol. ATP:lipoate adenylyltransferase (EC 2.7.7.63), encoded by O159_RS11605.

superoxide radicals degradation
- 2 H+ + 2 O2- → O2 + H2O2 in the cytosol. Superoxide:superoxide oxidoreductase (EC 1.15.1.1), encoded by O159_RS05685.

Tryptophan metabolism
- L-Tryptophan + H+ → CO2 + Tryptamine in the cytosol. L-Tryptophan decarboxy-lyase (EC 4.1.1.105, 4.1.1.28), encoded by O159_RS00845.
- H+ + Indolepyruvate → CO2 + Indoleacetaldehyde in the cytosol. 3-(indol-3-yl)pyruvate carboxy-lyase [(2-indol-3-yl)acetaldehyde-forming] (EC 4.1.1.43, 4.1.1.74), encoded by O159_RS00845.

superpathway of chorismate metabolism
- H2O + GTP → Formate + H+ + 7,8-Dihydroneopterin 3'-triphosphate in the cytosol. GTP 7,8-8,9-dihydrolase (EC 3.5.4.16), encoded by O159_RS01500.
- 1-4-Dihydroxy-2-naphthoate + Farnesylfarnesylgeraniol → CO2 + PPi + 2-Demethylmenaquinol 8 in the cytosol. 1,4-dihydroxy-2-naphthoate octaprenyltransferase (EC 2.5.1.74), no gene assigned.

TCA cycle VII (acetate-producers)
- L-Malate + Ubiquinone-8 → Oxaloacetate + Ubiquinol-8 in the cytosol. FAD-dependent malate dehydrogenase (EC 1.1.5.4, 1.1.99.16), encoded by O159_RS10770.

Lysine degradation
- 2-Oxo-6-aminocaproate → H2O + H+ + delta1-Piperideine-2-carboxylate in the cytosol. 6-Amino-2-oxohexanoate cyclation, no gene assigned.

Nitrogen metabolism
- H+ + H2CO3 ⇌ H2O + CO2 in the cytosol. carbonate hydro-lyase (carbon-dioxide-forming) (EC 4.2.1.1), encoded by O159_RS13300 and O159_RS08750 and O159_RS13305.

glycerol degradation V
- Phosphoenolpyruvate + Glycerone ⇌ Pyruvate + Glycerone-phosphate in the cytosol. Phosphoenolpyruvate:glycerone phosphotransferase (EC 2.7.1.121), encoded by O159_RS07260 or O159_RS07260 or O159_RS07265 or O159_RS07260 or O159_RS07270.

heterolactic fermentation
- NAD + 6-Phospho-D-gluconate ⇌ NADH + CO2 + D-Ribulose5-phosphate in the cytosol. rxn11040 (EC 1.1.1.343, 1.1.1.44), encoded by O159_RS09050 and O159_RS00015.

ATP biosynthesis
- ADP [cytosol] + Phosphate [cytosol] + 4 H+ [extracellular space] ⇌ H2O [cytosol] + ATP [cytosol] + 3 H+ [cytosol]. F(1)-ATPase (EC 3.6.3.14, 7.1.2.2), encoded by O159_RS09120 and O159_RS09150 and O159_RS09110 and O159_RS09125 and O159_RS09130 and O159_RS09115.

D-Alanine metabolism
- L-Alanine ⇌ D-Alanine in the cytosol. alanine racemase (EC 5.1.1.1), encoded by O159_RS02385 and O159_RS04935 and O159_RS04940.
- ATP + 2 D-Alanine → ADP + Phosphate + H+ + Ala-Ala in the cytosol. D-AlanineD-Alanine ligase (ADP-forming) (EC 6.3.2.4), no gene assigned.

Butanoate metabolism
- ATP + CoA + Acetoacetate → PPi + AMP + H+ + Acetoacetyl-CoA in the cytosol. Acetoacetate:CoA ligase (AMP-forming) (EC 6.2.1.16), encoded by O159_RS07500 and O159_RS01625 and O159_RS04805.

Tyrosine metabolism
- H+ + L-Tyrosine → CO2 + Tyramine in the cytosol. L-tyrosine carboxy-lyase (tyramine-forming) (EC 4.1.1.25, 4.1.1.28), encoded by O159_RS00845.

aerobic respiration I (cytochrome c)
- NADH + H+ + Ubiquinone-8 → NAD + Ubiquinol-8 in the cytosol. dihydronicotinamide adenine dinucleotide-coenzyme Q reductase (EC 1.6.5.2, 1.6.5.3, 1.6.5.9), encoded by O159_RS08915.
- Succinate + Ubiquinone-8 ⇌ Fumarate + Ubiquinol-8 in the cytosol. fumarate reductase complex (i.e. FRD, involved in anaerobic respiration, repressed in aerobic respiration) (EC 1.3.5.1, 1.3.99.1), encoded by O159_RS02015 or (O159_RS02025 and O159_RS02020) or (O159_RS02015 and O159_RS02010).

ophiobolin F biosynthesis
- Isopentenyldiphosphate + Geranylgeranyl diphosphate → PPi + H+ + pendp in the cytosol. geranylgeranyl-diphosphate:isopentenyl-diphosphate transtransferase (EC 2.5.1.81), encoded by O159_RS07910 or O159_RS01000.

enterobacterial common antigen biosynthesis
- UDP-N-acetylglucosamine + Undecaprenylphosphate ⇌ UMP + Undecaprenyl diphospho N-acetyl-glucosamine in the cytosol. UDP-N-acetyl-D-glucosamine:undecaprenyl-phosphate N-acetyl-D-glucosamine phosphotransferase (EC 2.7.8.33), encoded by O159_RS09155.

Quinone Biosynthesis
- Isopentenyldiphosphate + pendp → PPi + H+ + all-trans-Hexaprenyl diphosphate in the cytosol. PPTT (EC 2.5.1.-, 2.5.1.33), encoded by O159_RS07910 or O159_RS01000.

long-chain fatty acid activation
- ATP + CoA + ocdca → PPi + AMP + H+ + strcoa in the cytosol. acyl-coenzyme A ligase (EC 6.2.1.3), encoded by O159_RS07500 and O159_RS01625 and O159_RS04805.
- ATP + CoA + Myristic acid → PPi + AMP + H+ + Myristoyl-CoA in the cytosol. acyl-coenzyme A ligase (EC 6.2.1.3), encoded by O159_RS07500 and O159_RS01625 and O159_RS04805.

Valine, leucine, and isoleucine metabolism
- NAD + 3-Hydroxyisobutyrate ⇌ NADH + H+ + 3-Oxo-2-methylpropanoate in the cytosol. 3-Hydroxy-2-methylpropanoate:NAD+ oxidoreductase (EC 1.1.1.31), encoded by O159_RS05010 and O159_RS05030.
- NAD + 2-Isopropylmalate → NADH + CO2 + 4MOP in the cytosol. 3-isopropylmalate dehydrogenase, no gene assigned.

Carbon fixation pathways in prokaryotes
- Fumarate + FADH2 → FAD + Succinate + H+ in the cytosol. Succinate:(acceptor) oxidoreductase (EC 1.3.99.1), encoded by O159_RS02025 or O159_RS02020 or (O159_RS02010 and O159_RS02015).

superpathway of cytosolic glycolysis (plants), pyruvate dehydrogenase and TCA cycle
- NAD + CoA + 2-Oxoglutarate ⇌ NADH + CO2 + Succinyl-CoA in the cytosol. 2-Oxoglutarate dehydrogenase complex (EC 1.2.1.M9, 1.2.4.2, 1.8.1.4), encoded by O159_RS09985 or O159_RS09985.

Channel-type facilitator
- H+ [extracellular space] + K+ [cytosol] ⇌ H+ [cytosol] + K+ [extracellular space]. potassium transport out via proton antiport (EC 2.A.37.-.-), encoded by O159_RS00945 or O159_RS00940.

trehalose biosynthesis I
- UDP-glucose + D-glucose-6-phosphate ⇌ UDP + Trehalose 6-phosphate in the cytosol. UDPglucose:D-glucose-6-phosphate 1-alpha-D-glucosyltransferase (EC 2.4.1.15), encoded by O159_RS08100.

Nucleotide Metabolism
- AMP + Triphosphate ⇌ ADP + PPi in the cytosol. adenylate kinase (Inorganic triphosphate), encoded by O159_RS10515.

arsenic detoxification (mammals)
- Arsenite [cytosol] ⇌ Arsenite [extracellular space]. arsenite transporter via uniport, encoded by O159_RS08110.

superpathway of histidine, purine, and pyrimidine biosynthesis
- S-Dihydroorotate + Ubiquinone-8 → Orotate + Ubiquinol-8 in the cytosol. (S)-dihydroorotate:quinone oxidoreductase (EC 1.3.3.1, 1.3.5.2), encoded by O159_RS07340.

Respiration
- NADP + H+ + Reducedferredoxin ⇌ NADPH + Oxidizedferredoxin in the cytosol. Ferredoxin:NADP+ oxidoreductase (EC 1.18.1.2), encoded by O159_RS01005.

sedoheptulose bisphosphate bypass
- ATP + Sedoheptulose7-phosphate ⇌ ADP + H+ + Sedoheptulose 1,7-bisphosphate in the cytosol. ATP:Sedoheptulose 7-phosphate 1-phosphotransferase (EC 2.7.1.11), encoded by O159_RS03600.

pentose phosphate pathway (oxidative branch) I
- NADP + D-glucose-6-phosphate ⇌ NADPH + H+ + 6-phospho-D-glucono-1-5-lactone in the cytosol. D-glucose-6-phosphate:NADP+ 1-oxidoreductase (EC 1.1.1.363, 1.1.1.49), encoded by O159_RS05725.

Transport, periplasmatic
- Phosphoenolpyruvate [cytosol] + CELB [extracellular space] ⇌ Pyruvate [cytosol] + cellobiose 6-phoshate [cytosol]. cellobiose transport via PEP:Pyr PTS, encoded by O159_RS00395.

Fatty acid activation
- ATP + CoA + octadecenoate → PPi + AMP + Octadecenoyl-CoA in the cytosol. fatty-acid--CoA ligase (octadecenoate), encoded by O159_RS07500 and O159_RS01625 and O159_RS04805.

Lipid A-core biosynthesis (E. coli K-12)
- 3 H+ + kdo2-lipid a + ADP-L-glycero-D-manno-heptose → ADP + heptosyl-kdo2-lipidA in the cytosol. heptosyltransferase I (LPS core synthesis) (EC 2.4.-.-), no gene assigned.
- ADP-L-glycero-D-manno-heptose + heptosyl-kdo2-lipidA → ADP + heptosyl-heptosyl-kdo2-lipidA in the cytosol. heptosyltransferase II (LPS core synthesis) (EC 2.-.-.-), no gene assigned.

Threonine and Lysine Metabolism
- NADPH + NH3 + 2 H+ + tetrahydrodipicolinate → NADP + meso-2,6-Diaminopimelate in the cytosol. diaminopimelate dehydrogenase, no gene assigned.

superpathway of (Kdo)2-lipid A biosynthesis
- D-Ribulose5-phosphate → D-Arabinose5-phosphate in the cytosol. D-arabinose-5-phosphate aldose-ketose-isomerase (EC 5.3.1.13), no gene assigned.

Toluene degradation
- H2O + NADP + p-Hydroxybenzaldehyde → NADPH + 2 H+ + 4-Hydroxybenzoate in the cytosol. 4-Hydroxybenzaldehyde:NADP+ oxidoreductase (EC 1.2.1.7), no gene assigned.

L-leucine degradation I
- NAD + CoA + 4MOP → NADH + CO2 + Isovaleryl-CoA in the cytosol. 4-methyl-2-oxopentanoate:NAD+ oxidoreductase (CoA-mehtylpropanoylating) (EC 1.2.1.25), no gene assigned.

Alanine and Aspartate Metabolism
- NH3 + Pyruvate + FADH2 → H2O + FAD + H+ + D-Alanine in the cytosol. D-Amino acid dehydrogenase (EC 1.4.99.1), no gene assigned.

L-lysine biosynthesis I
- Pyruvate + L-Aspartate4-semialdehyde → 2 H2O + H+ + Dihydrodipicolinate in the cytosol. L-Aspartate-4-semialdehyde hydro-lyase (adding pyruvate and cyclizing) (EC 4.2.1.52), no gene assigned.

Lipids
- 12 NADPH + Acetyl-CoA + 17 H+ + 6 Malonyl-CoA → 5 H2O + 12 NADP + 7 CoA + 6 CO2 + Myristic acid in the cytosol. b-ketoacyl synthetase (n-C14:0), no gene assigned.

Fatty acid synthesis
- 16 NADPH + 15 H+ + Acetoacetyl-ACP + 7 Malonyl-acyl-carrierprotein- → 8 H2O + 16 NADP + 7 CO2 + 7 ACP + Octadecanoyl-ACP in the cytosol. Fatty acid biosynthesis (n-C18:0), no gene assigned.